AGORA2 Carnobacterium maltaricum DSM 20342: Starch and sucrose metabolism
Organism: Carnobacterium maltaricum DSM 20342
11 reactions and 18 genes.
Reactions are grouped by the subsystem they have in other AGORA2 strains.

1. Alpha-Amylase, Extracellular (Strch1 -> Strch2) (AMY1e)
   8 Water + starch, structure 1 (1,6-{7[1,4-Glc], 4[1,4-Glc]}) => 8 D-glucose + starch, structure 2 (1,6-{2[1,4-Glc], [1,4-Glc]})  (extracellular)

2. Oligo-1, 6-Glucosidase (Strch2 ->Strch3), Extracellular (O16G2e)
   Water + starch, structure 2 (1,6-{2[1,4-Glc], [1,4-Glc]}) => D-glucose + Maltose  (extracellular)

3. 1,4-beta-D-Glucan glucohydrolase (BGLA), EC 3.2.1.21
   cellobiose + Water => 2 D-glucose  (cytoplasm)
   Genes: BR77_RS09090 or BR77_RS12060 or BR77_RS10315 or BR77_RS12020 or BR77_RS06425 or BR77_RS06940 or BR77_RS01240 or BR77_RS07710 or BR77_RS08195 or BR77_RS13735 or BR77_RS06420

4. beta-glucosidase (methyl-alpha-D-glucoside) (MADGBG), EC 3.2.1.21
   Water + alpha-Methyl-D-glucoside <=> D-glucose + methanol  (cytoplasm)
   Genes: BR77_RS07710 or BR77_RS08195 or BR77_RS13735 or BR77_RS06420 or BR77_RS12060 or BR77_RS09090 or BR77_RS10315 or BR77_RS06425 or BR77_RS12020 or BR77_RS06940 or BR77_RS01240

5. beta-glucosidase (MBDGBG), EC 3.2.1.21
   Water + beta-Methylglucoside <=> D-glucose + methanol  (cytoplasm)
   Genes: BR77_RS10315 or BR77_RS09090 or BR77_RS12060 or BR77_RS06940 or BR77_RS01240 or BR77_RS12020 or BR77_RS06425 or BR77_RS08195 or BR77_RS07710 or BR77_RS06420 or BR77_RS13735

6. Maltose phosphorylase (MLTP4), EC 2.4.1.8
   Maltose + hydrogenphosphate <=> beta D-Glucose 1-phosphate + D-glucose  (cytoplasm)
   Genes: BR77_RS16005 and BR77_RS16005

7. alpha,alpha-Trehalose:orthophosphate beta-D-glucosyltransferase (TREGLUDR2), EC 2.4.1.64
   hydrogenphosphate + Trehalose <=> beta D-Glucose 1-phosphate + D-glucose  (cytoplasm)
   Genes: BR77_RS16005 and BR77_RS16005

8. beta-fructofuranosidase (FFSD), EC 3.2.1.26
   Water + Sucrose 6-phosphate => D-Fructose + D-Glucose 6-phosphate  (cytoplasm)
   Genes: BR77_RS11175 or BR77_RS08710

9. maltose-6-phosphate hydrolase (MALT6PH), EC 3.2.1.122
   Water + Maltose 6-phosphate => D-Glucose 6-phosphate + D-glucose  (cytoplasm)
   Genes: BR77_RS07690

10. maltose O-acetyltransferase (MALTATr), EC 2.3.1.79
   Acetyl-CoA + Maltose <=> Acetyl-maltose + Coenzyme A  (cytoplasm)
   Genes: BR77_RS06785 or BR77_RS09750

11. trehalose-6-phosphate hydrolase (TRE6PH), EC 3.2.1.93
   Water + alpha,alpha-Trehalose 6-phosphate => D-Glucose 6-phosphate + D-glucose  (cytoplasm)
   Genes: BR77_RS10970

Genes: BR77_RS09090, BR77_RS12060, BR77_RS10315, BR77_RS12020, BR77_RS06425, BR77_RS06940, BR77_RS01240, BR77_RS07710, BR77_RS08195, BR77_RS13735, BR77_RS06420, BR77_RS11175, BR77_RS08710, BR77_RS07690, BR77_RS06785, BR77_RS09750, BR77_RS16005, BR77_RS10970